Glutathione metabolism in Cutibacterium acnes HL086PA1
Subsystem of AGORA2 Cutibacterium acnes HL086PA1, a genome-scale metabolic model of Cutibacterium acnes HL086PA1, version 2.01. It holds 5 reactions and 9 genes.

1. Alanyl Aminopeptidase (Cys-Gly) (AMPTASECG), EC 3.4.11.1, 3.4.11.2, 3.4.11.23, 3.4.13.-, 3.4.13.18
   L-cysteinylglycine + H2O -> L-cysteine + Glycine  (cytosol)
   Genes: (HMPREF9591_RS05000 or HMPREF9591_RS00755) or HMPREF9591_RS04845 or (HMPREF9591_RS06395 or HMPREF9591_RS06390) or (HMPREF9591_RS06390 or HMPREF9591_RS06395) or WP_002535692.1

2. Gamma-Glutamylcysteine Synthetase (GLUCYS), EC 6.3.2.2
   ATP + L-cysteine + L-glutamate -> ADP + gamma-L-Glutamyl-L-cysteine + H+ + phosphate  (cytosol)

3. Glutathione Synthetase (GTHS), EC 6.3.2.3
   ATP + gamma-L-Glutamyl-L-cysteine + Glycine -> ADP + Reduced glutathione + H+ + phosphate  (cytosol)

4. Gamma-glutamyltransferase (GGTA), EC 2.3.2.2
   L-cysteinylglycine + L-glutamate -> Reduced glutathione + H2O  (cytosol)

5. trypanothione:hydroperoxide oxidoreductase (TPTHOR)
   N1,N8-Bis(glutathionyl)spermidine + Hydroperoxide <-> H2O + ROH + Trypanothione disulfide  (cytosol)
   Genes: WP_002514430.1 or WP_002515818.1 or WP_002516758.1